A KEGG organism pathway
Organism: Cellulophaga lytica DSM 7489 (Prokaryotes > Bacteria > Bacteroidota > Cellulophaga)
Genes are placed on KEGG's reference pathway by orthology. The organism may not use every step.

[Reactions]
  Acetyl-CoA <=> Acetoacetyl-CoA. 2 Acetyl-CoA <=> CoA + Acetoacetyl-CoA (R00238, EC 2.3.1.9). Catalysed by acetyl-CoA C-acetyltransferase: Celly_2417.
  (S)-3-Hydroxy-3-methylglutaryl-CoA => Acetoacetate + Acetyl-CoA. (S)-3-Hydroxy-3-methylglutaryl-CoA <=> Acetyl-CoA + Acetoacetate (R01360, EC 4.1.3.4). Catalysed by hydroxymethylglutaryl-CoA lyase: Celly_0121.
  Succinate semialdehyde => Succinate. Succinate semialdehyde + NAD+ + H2O <=> Succinate + NADH + H+ (R00713, EC 1.2.1.16). Catalysed by succinate-semialdehyde dehydrogenase / glutarate-semialdehyde dehydrogenase: Celly_1583, Celly_1806, Celly_2478.
  Succinate semialdehyde => Succinate. Succinate semialdehyde + NADP+ + H2O <=> Succinate + NADPH + H+ (R00714, EC 1.2.1.16, 1.2.1.79). Catalysed by succinate-semialdehyde dehydrogenase / glutarate-semialdehyde dehydrogenase: Celly_1583, Celly_1806, Celly_2478.
  Acetoacetate <=> Acetoacetyl-CoA. Succinyl-CoA + Acetoacetate <=> Succinate + Acetoacetyl-CoA (R00410, EC 2.8.3.5). Catalysed by 3-oxoacid CoA-transferase subunit A: Celly_1412; 3-oxoacid CoA-transferase subunit B: Celly_1410.
  Succinate <=> Fumarate. Quinone + Succinate <=> Hydroquinone + Fumarate (R02164, EC 1.3.5.1). Catalysed by succinate dehydrogenase flavoprotein subunit: Celly_1407; succinate dehydrogenase iron-sulfur subunit: Celly_1408; succinate dehydrogenase cytochrome b subunit: Celly_1406.
  Pyruvate => (S)-2-Acetolactate. (S)-2-Acetolactate + CO2 <=> 2 Pyruvate (R00226, EC 2.2.1.6). Catalysed by acetolactate synthase I/II/III large subunit: Celly_2747; acetolactate synthase I/III small subunit: Celly_2748.
  Crotonoyl-CoA <=> (S)-3-Hydroxybutanoyl-CoA. (S)-3-Hydroxybutanoyl-CoA <=> Crotonoyl-CoA + H2O (R03026, EC 4.2.1.150). Catalysed by short-chain-enoyl-CoA hydratase: Celly_1624.
  (S)-3-Hydroxybutanoyl-CoA <=> Acetoacetyl-CoA. (S)-3-Hydroxybutanoyl-CoA + NAD+ <=> Acetoacetyl-CoA + NADH + H+ (R01975, EC 1.1.1.35). Catalysed by 3-hydroxyacyl-CoA dehydrogenase: Celly_2545.
  (S)-3-Hydroxybutanoyl-CoA <=> Acetoacetyl-CoA. (S)-3-Hydroxybutanoyl-CoA + NADP+ <=> Acetoacetyl-CoA + NADPH + H+ (R01976, EC 1.1.1.157). Catalysed by 3-hydroxybutyryl-CoA dehydrogenase: Celly_3277.

This pathway is Butanoate metabolism - Cellulophaga lytica DSM 7489.
KEGG pathway cly00650
Class: Metabolism > Carbohydrate metabolism
